One subsystem of AGORA2 Streptococcus mutans NFSM1, a genome-scale metabolic model of Streptococcus mutans NFSM1, version 2.01: 3 reactions and 4 genes.

reaction | equation | compartment | EC | gene rule | PMID
Glycoaldehyde:CO2 ligase | CO2 + glycolaldehyde -> H+ + 3-hydroxypyruvate | cytosol | 4.1.1.40 | SMU68_RS01380 | -
Glycerate Kinase | ATP + D-glycerate -> D-Glycerate 2-phosphate + ADP + H+ | cytosol | 2.7.1.165, 2.7.1.31 | SMU68_RS05670 | -
Phosphoglycolate Phosphatase | 2-phosphonatoglycolate(3-) + H2O -> glycolate + phosphate | cytosol | 3.1.3.18 | WP_002282194.1 or SMU68_RS05555 | -

Genes: SMU68_RS01380, SMU68_RS05670, WP_002282194.1, SMU68_RS05555

Subsystem: Glyoxylate and dicarboxylate metabolism